One subsystem of 16bestgem Ectocarpus sp6 SP, a genome-scale metabolic model of Ectocarpus: 4 reactions and 18 genes.

- H2O + L-arginine ⇌ urea + L-ornithine in the cytosol. L-Arginine amidinohydrolase, encoded by (Ecto_sp6_S_contig87_17801_1) or (Ecto_sp6_S_contig27_8173_1) or (Ecto_sp6_S_contig28_8476_1 and Ecto_sp6_S_contig1_408_1) or (Ecto_sp6_S_contig42_12091_1) or (Ecto_sp6_S_contig33_9960_1 and Ecto_sp6_S_contig33_9961_1) or (Ecto_sp6_S_contig108_1123_1) or (Ecto_sp6_S_contig9_18312_1).
- L-ornithine + 2-oxoglutarate ⇌ L-glutamate + L-glutamate-5-semialdehyde in the cytosol. Ornithine--oxo-glutarate aminotransferase, encoded by (Ecto_sp6_S_contig40_11681_1) or (Ecto_sp6_S_contig45_12466_1).
- H+ + H2O + (S)-1-pyrroline-5-carboxylate ⇌ L-glutamate-5-semialdehyde in the cytosol. L-glutamate 5-semialdehyde dehydratase (spontaneous), no gene assigned.
- (S)-1-pyrroline-5-carboxylate + NAD(P)H + 2 H+ → L-proline + NAD(P)+ in the cytosol. L-Proline:NAD+ 5-oxidoreductase, encoded by (Ecto_sp6_S_contig37_10774_1 and Ecto_sp6_S_contig37_10776_1) or (Ecto_sp6_S_contig74_16547_1) or (Ecto_sp6_S_contig37_10774_1 and Ecto_sp6_S_contig70_16199_1 and Ecto_sp6_S_contig37_10776_1) or (Ecto_sp6_S_contig70_16199_1) or (Ecto_sp6_S_contig37_10774_1) or (Ecto_sp6_S_contig37_10776_1) or (Ecto_sp6_S_contig37_10775_1) or (Ecto_sp6_S_contig74_16544_1 and Ecto_sp6_S_contig74_16545_1).

Subsystem: L-arginine degradation VI (arginase 2 pathway)